Exopolysaccharide biosynthesis - Shewanella baltica OS155
KEGG pathway sbl00543
Organism: Shewanella baltica OS155 (Prokaryotes > Bacteria > other Gammaproteobacteria > Shewanella)
Genes are placed on KEGG's reference pathway by orthology. The organism may not use every step.
Class: Metabolism > Glycan biosynthesis and metabolism

Extracellular polysaccharides or exopolysaccharides (EPS) are diverse macromolecules synthesized by microorganisms and secreted into the surrounding environment. Major parts of biofilms for bacterial communities are formed by exopolysaccharides, such as colonic acid, alginate, Psl polysaccharide, poly-N-acetyl-glucosamine and vibrio polysaccharide. Other examples of EPSs include amylovoran and stewartan in plant-pathogenic bacteria, as well as industrially used xanthan.

## Genes
- Sbal_2399: serine O-acetyltransferase [K00640; EC 2.3.1.30]
